One subsystem of AGORA2 Staphylococcus aureus M1359, a genome-scale metabolic model of Staphylococcus aureus M1359, version 2.01: 22 reactions and 23 genes.

- L-aspartate + ATP => 4-Phospho-L-aspartate + ADP in the cytosol. aspartate kinase, irreversible, encoded by 1158489.3.2119.peg or 1158489.3.2184.peg.
- L-Aspartate 4-semialdehyde + NADP+ + phosphate <=> 4-Phospho-L-aspartate + H+ + NADPH in the cytosol. aspartate-semialdehyde dehydrogenase (EC 1.2.1.11), encoded by 1158489.3.2185_2.peg.
- Choline + NAD+ => betaine aldehyde + H+ + NADH in the cytosol. choline dehydrogenase (EC 1.1.1.-, 1.1.1.1), encoded by U7W_RS07685.
- betaine aldehyde + H2O + NAD+ => glycine betaine + 2 H+ + NADH in the cytosol. betaine-aldehyde dehydrogenase (EC 1.2.1.8), encoded by U7W_RS07690.
- betaine aldehyde + H2O + NADP+ => glycine betaine + 2 H+ + NADPH in the cytosol. betaine-aldehyde dehydrogenase (EC 1.2.1.8), encoded by U7W_RS07690.
- H+ + 3-hydroxypyruvate + NADH <=> D-glycerate + NAD+ in the cytosol. glycerate dehydrogenase (EC 1.1.1.29), encoded by U7W_RS06175 or U7W_RS12505.
- H+ + 3-hydroxypyruvate + NADPH <=> D-glycerate + NADP+ in the cytosol. Glycerate dehydrogenase (NADP) (EC 1.1.1.79, 1.1.1.81), encoded by U7W_RS06175 or U7W_RS12505.
- L-homoserine + NAD+ <=> L-Aspartate 4-semialdehyde + H+ + NADH in the cytosol. homoserine dehydrogenase (NADH) (EC 1.1.1.3), encoded by 1158489.3.2120.peg.
- L-homoserine + NADP+ <=> L-Aspartate 4-semialdehyde + H+ + NADPH in the cytosol. homoserine dehydrogenase (NADPH) (EC 1.1.1.3), encoded by 1158489.3.2120.peg.
- ATP + L-homoserine => ADP + H+ + O-phosphonato-L-homoserine(2-) in the cytosol. homoserine kinase (EC 2.7.1.39), encoded by 1158489.3.2122_6.peg.
- H2O + O-phosphonato-L-homoserine(2-) => phosphate + L-threonine in the cytosol. Threonine Synthase (EC 4.2.3.1), encoded by 1158489.3.2121.peg.
- L-threonine => Acetaldehyde + Glycine in the cytosol. Threonine aldolase, encoded by 1158489.3.2108.peg.
- Glycine + H+ + Lipoylprotein => S-Aminomethyldihydrolipoylprotein + CO2 in the cytosol. glycine-cleavage complex (EC 1.4.4.2), encoded by U7W_RS15610 or U7W_RS15615.
- S-Aminomethyldihydrolipoylprotein + 5,6,7,8-Tetrahydrofolate => Dihydrolipolprotein + 5,10-Methylenetetrahydrofolate + Ammonium in the cytosol. glycine cleavage complex (EC 2.1.2.10), encoded by U7W_RS12060 and U7W_RS15620.
- Dihydrolipolprotein + NAD+ => H+ + Lipoylprotein + NADH in the cytosol. glycine-cleavage complex (EC 1.8.1.4), encoded by (U7W_RS12060 and unknown gene) or (U7W_RS15610 and U7W_RS12060 and U7W_RS15615).
- L-serine + 5,6,7,8-Tetrahydrofolate <=> Glycine + H2O + 5,10-Methylenetetrahydrofolate in the cytosol. Glycine Hydroxymethyltransferase, Reversible (EC 2.1.2.1), encoded by 1158489.3.248.peg.
- Acetyl-CoA + Glycine => L-2-amino-3-oxobutanoic acid + CoA in the cytosol. glycine C-acetyltransferase irreversible, encoded by 1158489.3.1357_4.peg.
- NAD+ + L-threonine => L-2-amino-3-oxobutanoic acid + H+ + NADH in the cytosol. L-threonine dehydrogenase (EC 1.1.1.103), encoded by 1158489.3.1360.peg.
- L-threonine => 2-Oxobutanoate + Ammonium in the cytosol. L-Threonine Deaminase (EC 4.3.1.19), encoded by 1158489.3.197_3.peg or 1158489.3.2228_2.peg.
- 3-Phospho-D-glycerate + NAD+ <=> 3-phosphonatooxypyruvate(3-) + H+ + NADH in the cytosol. 3-Phospho-D-glycerateNAD+ 2-oxidoreductase (EC 1.1.1.95), encoded by U7W_RS16520.
- 3-phosphonatooxypyruvate(3-) + L-glutamate => 2-Oxoglutarate + O-Phospho-L-serine in the cytosol. Phosphoserine Transaminase (EC 2.6.1.52), encoded by 1158489.3.2513_3.peg.
- H2O + O-Phospho-L-serine => phosphate + L-serine in the cytosol. Phosphoserine Phosphatase (L-Serine) (EC 3.1.3.3), encoded by 1158489.3.2515_4.peg.

Subsystem: Glycine, serine, alanine, and threonine metabolism